pyruvate fermentation to opines in an organism or community that the file does not name
Subsystem of metacyc_16_0_correct_with_REVERSE (sthiele/pyasp), a genome-scale metabolic model of an organism or community that the file does not name. It holds 4 reactions.
The model file names no subsystems; reactions are grouped by the subsystem or pathway that their identifiers have in BiGG, VMH, KEGG or MetaCyc, so a group may be only a fragment of its pathway.

reaction | equation | compartment | EC | gene rule | PMID
STROMBINE-DEHYDROGENASE-RXN: N-(carboxymethyl)-D-alanine:NAD+ oxidoreductase (glycine-forming) | H2O: H2O + NAD+: C21H26N7O14P2 + N-(Carboxymethyl)-D-alanine: C5H8NO4 ⇌ H+: H + NADH: C21H27N7O14P2 + pyruvate: C3H3O3 + glycine: C2H5NO2 | CCO-CYTOSOL | - | - | -
ALANOPINE-DEHYDROGENASE-RXN: 2,2'-iminodipropanoate:NAD+ oxidoreductase (L-alanine-forming) | 2 H+: H + H2O: H2O + NAD+: C21H26N7O14P2 + 2,2+-iminodipropanoate: C6H7NO4 ⇌ NADH: C21H27N7O14P2 + pyruvate: C3H3O3 + L-alanine: C3H7NO2 | CCO-CYTOSOL | - | - | -
BETA-ALANOPINE-DEHYDROGENASE-RXN: N-(D-1-carboxyethyl)-beta-alanine:NAD+ oxidoreductase | 2 H+: H + H2O: H2O + NAD+: C21H26N7O14P2 + beta-alanopine: C6H7NO4 ⇌ NADH: C21H27N7O14P2 + pyruvate: C3H3O3 + beta-alanine: C3H7NO2 | CCO-CYTOSOL | - | - | -
TAUROPINE-DEHYDROGENASE-RXN: tauropine:NAD+ oxidoreductase (taurine-forming) | H2O: H2O + NAD+: C21H26N7O14P2 + tauropine: C5H10NO5S ⇌ H+: H + NADH: C21H27N7O14P2 + pyruvate: C3H3O3 + taurine: C2H7NO3S | CCO-CYTOSOL | - | - | -